Reactions with no subsystem in Methylocella silvestris (strain BL2 / DSM 15510 / NCIMB 13906) (part 5 of 5)
Subsystem of Path2Models BMID000000141260, a genome-scale metabolic model of Methylocella silvestris (strain BL2 / DSM 15510 / NCIMB 13906). It holds 731 reactions and 571 genes.

reaction | equation | compartment | EC | gene rule | PMID
MNXR61739_i | H2O + a peptide <-> an L-amino acid + a peptide | intracellular | 3.4.11.1, 3.4.11.14, 3.4.11.16, 3.4.11.9, 3.4.16.5, 3.4.17.1, 3.4.17.18, 3.4.17.19 | MetaCyc_GCND_1150_MONOMER or MetaCyc_GCND_2260_MONOMER | -
L-Ornithine:2-oxo-acid aminotransferase | L-ornithinium(1+) + a 2-oxocarboxylate <-> L-glutamic 5-semialdehyde zwitterion + an L-amino acid | intracellular | 2.6.1.13 | MetaCyc_GCND_1689_MONOMER | -
MNXR61809_i | H2O + a O-sialoglycoprotein <-> a peptide | intracellular | 3.4.24.57 | MetaCyc_GCND_4_MONOMER | -
MNXR61786_i | H2O + a peptide with a leader sequence <-> a leader sequence + a peptide | intracellular | 3.4.21.89 | MetaCyc_GCND_1014_MONOMER | -
MNXR61806_i | H2O + peptidoglycan <-> N-acetylmuramate + a peptide | intracellular | 3.4.24.32, 3.5.1.28 | MetaCyc_GCND_3599_MONOMER or MetaCyc_GCND_745_MONOMER | -
MNXR61756_i | H2O + oligopeptide <-> a peptide + dipeptide | intracellular | 3.4.14.2, 3.4.14.4, 3.4.15.1, 3.4.15.4, 3.4.15.5 | MetaCyc_GCND_3742_MONOMER | -
MNXR22800_i | 2 a biotinylated [BCCP monomer] <-> a biotinylated [BCCP dimer] | intracellular | - | - | -
MNXR62026_i | (6S)-5,6,7,8-tetrahydrofolate + N-formylmethionyl-tRNA(fMet) <-> 10-formyltetrahydrofolate(2-) + L-methionyl-tRNA(fMet) | intracellular | 2.1.2.9 | MetaCyc_GCND_1153_MONOMER | -
MNXR444_i | H2O + cis-aconitate(3-) <-> D-threo-isocitrate(3-) | intracellular | 4.2.1.3 | MetaCyc_GCND_3562_MONOMER | -
RXN-14047 | citrate <-> D-threo-isocitrate(3-) | intracellular | - | MetaCyc_GCND_3562_MONOMER | -
MNXR22733_i | 5,10-methenyl-tetrahydropteroyl-[γ-Glu](n) + H2O <-> an N10-formyl-tetrahydrofolate | intracellular | 3.5.4.9 | MetaCyc_GCND_1915_MONOMER | -
MNXR21002_i | H(+) + methanol + indole-3-acetate <-> methyl indole-3-acetate + H2O | intracellular | 3.1.1.1 | MetaCyc_GCND_699_MONOMER or MetaCyc_GCND_1213_MONOMER or MetaCyc_GCND_1321_MONOMER or MetaCyc_GCND_1934_MONOMER or MetaCyc_GCND_2423_MONOMER or MetaCyc_GCND_3428_MONOMER or MetaCyc_GCND_3620_MONOMER or MetaCyc_GCND_3654_MONOMER | -
MNXR62209_i | H2O + methyl (-)-jasmonate <-> H(+) + methanol + jasmonate | intracellular | 3.1.1.1 | MetaCyc_GCND_699_MONOMER or MetaCyc_GCND_1213_MONOMER or MetaCyc_GCND_1321_MONOMER or MetaCyc_GCND_1934_MONOMER or MetaCyc_GCND_2423_MONOMER or MetaCyc_GCND_3428_MONOMER or MetaCyc_GCND_3620_MONOMER or MetaCyc_GCND_3654_MONOMER | -
MNXR24752_i | H(+) + methanol + salicylate <-> methyl salicylate + H2O | intracellular | 3.1.1.1 | MetaCyc_GCND_699_MONOMER or MetaCyc_GCND_1213_MONOMER or MetaCyc_GCND_1321_MONOMER or MetaCyc_GCND_1934_MONOMER or MetaCyc_GCND_2423_MONOMER or MetaCyc_GCND_3428_MONOMER or MetaCyc_GCND_3620_MONOMER or MetaCyc_GCND_3654_MONOMER | -
MNXR20332_i | a cis-3-enoyl-CoA <-> a trans-2-enoyl-CoA | intracellular | 5.3.3.8 | MetaCyc_GCND_1420_MONOMER | -
MNXR36198_i | UDP-N-acetylmuramoyl-L-alanyl-gamma-D-glutamyl-L-lysyl-D-alanyl-D-alanine(3-) + ditrans,octacis-undecaprenyl phosphate <-> undecaprenyldiphosphonato-N-acetylmuramoyl-L-alanyl-D-gamma-glutamyl-L-lysyl-D-alanyl-D-alanine + UMP(2-) | intracellular | 2.7.8.13 | MetaCyc_GCND_3535_MONOMER | -
RXN-14025 | UMP(2-) + H2O <-> uridine + phosphate | intracellular | - | - | -
MNXR6175_i | H2O + uridine <-> uracil + aldehydo-D-ribose | intracellular | 3.2.2.3 | - | -
MNXR20082_i | H2O + adenosine <-> adenine + aldehydo-D-ribose | intracellular | 3.2.2.7 | - | -
MNXR22786_i | H(+) + ribose-1-arsenate + dihydrolipoate <-> lipoate + aldehydo-D-ribose + arsenite(1-) | intracellular | - | MetaCyc_GCND_104_MONOMER | -
MNXR5507_i | H2O + cytidine <-> aldehydo-D-ribose + cytosine | intracellular | 3.2.2.- | - | -
MNXR24255_i | beta-D-ribose <-> aldehydo-D-ribose | intracellular | - | - | -
ATP:3'-dephospho-CoA 5-triphosphoribosyltransferase | adenine + 2'-(5''-triphosphoribosyl)-3'-dephospho-CoA <-> ATP + 3'-dephospho-CoA(2-) | intracellular | 2.7.8.25 | MetaCyc_GCND_3239_MONOMER | -
MNXR37458_i | UDP-D-glucose(2-) + ditrans,octacis-undecaprenyl phosphate <-> α-D-glucopyranosyl-diphosphoundecaprenol + UMP(2-) | intracellular | 2.7.8.31 | MetaCyc_GCND_3228_MONOMER | -
MNXR21181_i | 4 H2O + 2 a peptidoglycan dimer (mycobacteria) <-> H(+) + a peptidoglycan with L,D cross-links (mycobacteria) + 4 D-alanine zwitterion + ω, mono-trans,octa-cis-decaprenyl diphosphate | intracellular | - | - | -
MNXR61525_i | undecaprenyldiphosphonato-N-acetyl-(N-acetylglucosaminyl)muramoyl-L-alanyl-gamma-D-glutamyl-L-lysyl-D-alanyl-D-alanine + peptidoglycan <-> peptidoglycan + Undecaprenyl diphosphate | intracellular | 2.4.1.129 | MetaCyc_GCND_744_MONOMER or MetaCyc_GCND_1691_MONOMER or MetaCyc_GCND_3532_MONOMER or MetaCyc_GCND_3758_MONOMER | -
MNXR61699_i | H2O + peptidoglycan <-> N-acetyl-D-glucosamine + a peptidoglycan with cleaved N-acetyl-glucosamine | intracellular | 3.2.1.17 | MetaCyc_GCND_2352_MONOMER | -
MNXR62355_i | H(+) + a peptidoglycan dimer (tetrapeptide) + Undecaprenyl diphosphate <-> 2 N-acetylmuramoyl-L-alanyl-D-isoglutaminyl-N-(β-D-asparaginyl)-L-lysyl-D-alanine-diphosphoundecaprenyl-N-acetylglucosamine | intracellular | 2.4.1.129 | MetaCyc_GCND_744_MONOMER or MetaCyc_GCND_1691_MONOMER or MetaCyc_GCND_3532_MONOMER or MetaCyc_GCND_3758_MONOMER | -
MNXR63920_i | H(+) + a peptidoglycan dimer (meso-diaminopimelate containing) + Undecaprenyl diphosphate <-> 2 N-acetylmuramoyl-L-alanyl-D-glutamyl-meso-2,6-diaminopimelyl-D-alanyl-D-alanine-diphosphoundecaprenyl-N-acetylglucosamine | intracellular | 2.4.1.129 | MetaCyc_GCND_838_MONOMER or MetaCyc_GCND_744_MONOMER or MetaCyc_GCND_1691_MONOMER or MetaCyc_GCND_3532_MONOMER or MetaCyc_GCND_3758_MONOMER | -
citrate hydroxymutase | isocitrate(3-) <-> citrate | intracellular | 4.2.1.3 | Msil_3509 | -
MNXR62766_i | 2 H(+) + N(2)-citryl-N(6)-acetyl-N(6)-hydroxylysine + 2 ADP + 2 phosphate <-> citrate + H2O + N(6)-acetyl-N(6)-hydroxy-L-lysine zwitterion + 2 ATP | intracellular | 6.3.2.38 | - | -
MNXR62767_i | H2O + N(6)-acetyl-N(6)-hydroxy-L-lysine zwitterion + 2 ATP + N(2)-citryl-N(6)-acetyl-N(6)-hydroxylysine <-> 2 H(+) + aerobactin + 2 ADP + 2 phosphate | intracellular | 6.3.2.39 | - | -
3-isopropylmalate dehydratase | (2S)-2-isopropylmalate(2-) <-> (2R,3S)-3-isopropylmalate(2-) | intracellular | 4.2.1.33 | Msil_0636 or Msil_1147 or MetaCyc_GCND_650_MONOMER or MetaCyc_GCND_1171_MONOMER | -
MNXR24434_i | trehalose-trans-methoxy-mono-mycolate + phosphate <-> 6-O-trans-methoxy-mycolyl-trehalose-6-phosphate + H2O | intracellular | 3.1.3.12 | MetaCyc_GCND_203_MONOMER | -
MNXR24433_i | trehalose-cis-methoxy-mono-mycolate + phosphate <-> 6-O-cis-methoxy-mycolyl-trehalose-6-phosphate + H2O | intracellular | 3.1.3.12 | MetaCyc_GCND_203_MONOMER | -
MNXR24436_i | trehalose-trans-keto-mono-mycolate + phosphate <-> 6-O-trans-keto-mycolyl-trehalose-6-phosphate + H2O | intracellular | 3.1.3.12 | MetaCyc_GCND_203_MONOMER | -
MNXR62032_i | (S)-methylmalonyl-CoA <-> (R)-methylmalonyl-CoA | intracellular | 5.1.99.1 | MetaCyc_GCND_2982_MONOMER | -
MNXR24432_i | alpha,alpha'-trehalose 6-mycolate + phosphate <-> 6-O-mycolyl-trehalose-6-phosphate + H2O | intracellular | 3.1.3.12 | MetaCyc_GCND_203_MONOMER | -
MNXR24435_i | trehalose-cis-keto-mono-mycolate + phosphate <-> 6-O-cis-keto-mycolyl-trehalose-6-phosphate + H2O | intracellular | 3.1.3.12 | MetaCyc_GCND_203_MONOMER | -
MNXR56429_i | H(+) + serine zwitterion + phosphate <-> H(+) + O-phosphonatooxyserine(2-) + H2O | intracellular | 3.1.3.3 | MetaCyc_GCND_1785_MONOMER | -
MNXR20037_i | a cis-Δ3-decenoyl-[acp] <-> a trans-Δ2-decenoyl-[acp] | intracellular | 5.3.3.14 | - | -
MNXR11325_i | H(+) + GMP(3-) + adenosylcobalamin 5'-phosphate <-> adenosylcobinamide-GDP + alpha-ribazole 5'-phosphate(2-) | intracellular | 2.7.8.26 | MetaCyc_GCND_1365_MONOMER | -
MNXR20822_i | a (R)-3-hydroxycerotoyl-[acp] <-> a trans-hexacos-2-enoyl-[acp] + H2O | intracellular | 2.3.1.- | - | -
ATP:protein phosphotransferase | ATP + protein polypeptide chain <-> a phosphoprotein + ADP | intracellular | 2.7.1.13, 2.7.11.1, 2.7.11.10, 2.7.11.11, 2.7.11.12, 2.7.11.13, 2.7.11.17, 2.7.11.21, 2.7.11.22, 2.7.11.24, 2.7.11.25, 2.7.11.30, 2.7.11.8, 2.7.11.9, 2.7.12.1, 2.7.12.2 | MetaCyc_GCND_257_MONOMER or MetaCyc_GCND_2162_MONOMER or MetaCyc_GCND_2393_MONOMER or MetaCyc_GCND_2922_MONOMER or MetaCyc_GCND_2822_MONOMER | -
MNXR19906_i | cleaved repressor LexA <-> repressor LexA | intracellular | 3.4.21.88 | MetaCyc_GCND_1707_MONOMER | -
beta-Lactamhydrolase | beta-lactam + H2O <-> a substituted β-amino acid | intracellular | 3.5.2.6 | MetaCyc_GCND_128_MONOMER or MetaCyc_GCND_1653_MONOMER or MetaCyc_GCND_3655_MONOMER or MetaCyc_GCND_88_MONOMER | -
MNXR62606_i | H2O + Asn-tRNA(Asn) <-> 2 H(+) + L-asparagine zwitterion + tRNA(Asn) | intracellular | 3.1.1.29 | MetaCyc_GCND_1661_MONOMER | -
MNXR61873_i | H2O + N-substituted aminoacyl-tRNA <-> an N-substituted amino acid + polynucleotide | intracellular | 3.1.1.29 | MetaCyc_GCND_1661_MONOMER | -
L-Leucyl-tRNA:protein leucyltransferase | Leu-tRNA(Leu) + protein polypeptide chain <-> L-leucyl-protein + polynucleotide | intracellular | 2.3.2.6 | MetaCyc_GCND_447_MONOMER | -
MNXR20621_i | 2 H2O + 2 a phenoxyl radical of a phenolic donor <-> a phenolic donor + hydrogen peroxide | intracellular | 1.11.1.7 | MetaCyc_GCND_2690_MONOMER | -
MNXR63884_i | H2O + limit dextrin <-> alpha-maltotetraose + a debranched limit dextrin | intracellular | 3.2.1.33 | MetaCyc_GCND_214_MONOMER or MetaCyc_GCND_2364_MONOMER | -
MNXR19762_i | beta-D-glucose + a debranched limit dextrin <-> a limit dextrin with short branches + H2O | intracellular | 3.2.1.33 | MetaCyc_GCND_2364_MONOMER | -
MNXR63669_i | limit dextrin <-> a limit dextrin with short branches | intracellular | 2.4.1.25 | MetaCyc_GCND_214_MONOMER | -
MNXR23576_i | H2O + a debranched limit dextrin <-> beta-D-glucose | intracellular | 3.2.1.3 | MetaCyc_GCND_412_MONOMER | -
MNXR39733_i | beta-D-glucose + alpha-maltoheptaose <-> alpha-maltohexaose + beta-maltose | intracellular | - | MetaCyc_GCND_214_MONOMER | -
MNXR39720_i | H2O + alpha-maltotriose <-> beta-maltose + alpha-D-glucose | intracellular | 3.2.1.20 | - | -
MNXR61672_i | starch + H2O <-> glucose + beta-maltose | intracellular | 3.2.1.1 | MetaCyc_GCND_229_MONOMER | -
MNXR62565_i | starch + H2O <-> D-glucopyranose + linear maltodextrin + beta-maltose | intracellular | 3.2.1.- | MetaCyc_GCND_229_MONOMER | -
MNXR63227_i | H2O + glycogen <-> linear maltodextrin | intracellular | 3.2.1.68 | MetaCyc_GCND_3848_MONOMER | -
MNXR61690_i | alpha,alpha-trehalose + linear maltodextrin <-> a maltooligosyl-trehalose | intracellular | 3.2.1.141 | MetaCyc_GCND_229_MONOMER | -
MNXR61837_i | linear maltodextrin <-> a maltooligosyl-trehalose | intracellular | 5.4.99.15 | MetaCyc_GCND_3430_MONOMER | -
MNXR62566_i | linear maltodextrin + alpha-D-glucose <-> linear maltodextrin + beta-maltose | intracellular | 2.4.1.25 | MetaCyc_GCND_214_MONOMER | -
1,4-alpha-D-Glucan:orthophosphate alpha-D-glucosyltransferase | linear maltodextrin + phosphate <-> linear maltodextrin + alpha-D-glucose 1-phosphate(2-) | intracellular | 2.4.1.1 | MetaCyc_GCND_219_MONOMER | -
alpha,alpha-trehalose:phosphate alpha-D-glucosyltransferase | alpha,alpha-trehalose + phosphate <-> alpha-D-glucose 1-phosphate(2-) + alpha-D-glucose | intracellular | 2.4.1.231 | MetaCyc_GCND_3977_MONOMER | -
MNXR61970_i | alpha-D-glucose <-> glycogen | intracellular | 2.4.1.18 | MetaCyc_GCND_218_MONOMER | -
MNXR19760_i | H2O + glycogen <-> beta-D-glucose + glycogen | intracellular | 3.2.1.3 | MetaCyc_GCND_412_MONOMER | -
MNXR39730_i | beta-D-glucose + alpha-maltotetraose <-> alpha-maltotriose + beta-maltose | intracellular | 2.4.1.25 | MetaCyc_GCND_214_MONOMER | -
MNXR36980_i | alpha,alpha-trehalose <-> beta-maltose | intracellular | 5.4.99.16 | MetaCyc_GCND_3977_MONOMER | -
MNXR62592_i | alpha-maltotriose + glucan <-> D-glucopyranose + glucan | intracellular | 2.4.1.25 | MetaCyc_GCND_214_MONOMER | -
MNXR63785_i | H(+) + UDP + alpha,alpha-trehalose <-> D-glucopyranose + UDP-D-glucose(2-) | intracellular | - | MetaCyc_GCND_3977_MONOMER | -
D-Glucose-1-phosphate phosphohydrolase | H2O + alpha-D-glucose 1-phosphate(2-) <-> D-glucopyranose + phosphate | intracellular | 3.1.3.10 | - | -
MNXR63367_i | a glucosylated glycogenin + UDP <-> a glucosylated glycogenin + UDP-D-glucose(2-) | intracellular | 2.4.1.11 | MetaCyc_GCND_216_MONOMER | -
MNXR63387_i | H(+) + UDP + D-glucosyl-N-acylsphingosine <-> UDP-D-glucose(2-) + a plant ceramide (I) | intracellular | 2.4.1.80 | MetaCyc_GCND_1530_MONOMER or MetaCyc_GCND_132_MONOMER or MetaCyc_GCND_3086_MONOMER | -
MNXR61900_i | H(+) + UDP + D-glucosyl-N-acylsphingosine <-> N-acylsphingosine + UDP-D-glucose(2-) | intracellular | 2.4.1.80 | MetaCyc_GCND_1530_MONOMER or MetaCyc_GCND_132_MONOMER or MetaCyc_GCND_3086_MONOMER | -
MNXR39737_i | alpha-maltotriose + alpha-D-glucose 1-phosphate(2-) <-> alpha-maltotetraose + phosphate | intracellular | 2.4.1.1 | MetaCyc_GCND_219_MONOMER | -
MNXR37145_i | alpha-maltotetraose + alpha-D-glucose 1-phosphate(2-) <-> glycogen + phosphate | intracellular | 2.4.1.1 | MetaCyc_GCND_219_MONOMER | -
MNXR61973_i | limit dextrin + alpha-D-glucose 1-phosphate(2-) <-> glycogen + phosphate | intracellular | 2.4.1.1 | MetaCyc_GCND_219_MONOMER | -
MNXR14470_i | H2O + nigerose <-> 2 alpha-D-glucose | intracellular | 3.2.1.-, 3.2.1.20, 3.2.1.3 | MetaCyc_GCND_415_MONOMER or MetaCyc_GCND_706_MONOMER or MetaCyc_GCND_2287_MONOMER | -
MNXR61734_i | H2O + alpha-D-glucose <-> alpha-maltohexaose + alpha-D-glucose | intracellular | 3.2.1.1, 3.2.1.98 | MetaCyc_GCND_229_MONOMER | -
MNXR61869_i | H2O + alpha-D-glucose <-> alpha-maltopentaose + alpha-D-glucose | intracellular | 3.2.1.1 | MetaCyc_GCND_229_MONOMER | -
MNXR61972_i | ADP + alpha-D-glucose <-> ADP-D-glucose + alpha-D-glucose | intracellular | 2.4.1.21 | MetaCyc_GCND_216_MONOMER | -
MNXR22483_i | a long-linear glucan + alpha-D-glucose <-> a short glucan | intracellular | 2.4.1.25 | MetaCyc_GCND_214_MONOMER | -
MNXR22480_i | H2O + a long-linear glucan <-> a short glucan | intracellular | 3.2.1.1 | MetaCyc_GCND_229_MONOMER | -
MNXR63885_i | phosphate + alpha-D-glucose <-> alpha-D-glucose 1-phosphate(2-) + alpha-D-glucose | intracellular | 2.4.1.1 | MetaCyc_GCND_219_MONOMER | -
MNXR37313_i | beta-D-glucose 1-phosphate(2-) <-> alpha-D-glucose 1-phosphate(2-) | intracellular | - | - | -
MNXR37629_i | a long-linear glucan + phosphate <-> a long-linear glucan + alpha-D-glucose 1-phosphate(2-) | intracellular | 2.4.1.1 | MetaCyc_GCND_219_MONOMER | -
MNXR37560_i | a linear malto-oligosaccharide + phosphate <-> a linear malto-oligosaccharide + alpha-D-glucose 1-phosphate(2-) | intracellular | 2.4.1.1 | MetaCyc_GCND_219_MONOMER | -
MNXR37839_i | alpha-D-glucose 1-phosphate(2-) <-> a debranched limit dextrin + phosphate | intracellular | 2.4.1.1 | MetaCyc_GCND_219_MONOMER | -
MNXR19655_i | DNA combined with exogenous DNA to form a recombinational junction <-> resolution of recombinational junction formation of two intact strands | intracellular | 3.1.22.4 | MetaCyc_GCND_2_MONOMER | -
MNXR24217_i | a peptidoglycan polymer <-> a peptidoglycan polymer with GlcNAc end + a peptidoglycan polymer with 1,6-anhydromuropeptide end | intracellular | 3.2.1.- | MetaCyc_GCND_1257_MONOMER or MetaCyc_GCND_3612_MONOMER or MetaCyc_GCND_3730_MONOMER | -
MNXR24544_i | a (R)-3-hydroxylignoceroyl-[acp] <-> a trans-tetracos-2-enoyl-[acp] + H2O | intracellular | 2.3.1.- | - | -
MNXR20475_i | H(+) + a kanamycin-3-phosphate + ADP <-> kanamycins + ATP | intracellular | 2.7.1.95 | MetaCyc_GCND_675_MONOMER or MetaCyc_GCND_780_MONOMER or MetaCyc_GCND_2356_MONOMER | -
MNXR24494_i | a (R)-3-hydroxyarachidoyl-[acp] <-> a trans-eicos-2-enoyl-[acp] + H2O | intracellular | 2.3.1.- | - | -
MNXR2316_i | (6R)-5,10-methenyltetrahydrofolate + ADP + phosphate <-> (6S)-5-formyltetrahydrofolate(2-) + ATP | intracellular | 6.3.3.2 | MetaCyc_GCND_2322_MONOMER | -
MNXR49662_i | cellodextrin <-> cellulose + H2O | intracellular | 3.2.1.4 | MetaCyc_GCND_415_MONOMER or MetaCyc_GCND_706_MONOMER or MetaCyc_GCND_2287_MONOMER | -
MNXR9565_i | H(+) + H2O + guanidine + (S)-1-pyrroline-5-carboxylate <-> H(+) + N(omega)-hydroxyarginine | intracellular | 1.14.11.34 | - | -
MNXR22021_i | H2O + salicyl-6-hydroxy-2-cyclohexene-on-oyl <-> H(+) + salicyl alcohol + 6-hydroxy-2-cyclohexen-one-carboxylate | intracellular | 3.1.1.1 | MetaCyc_GCND_699_MONOMER or MetaCyc_GCND_1213_MONOMER or MetaCyc_GCND_1321_MONOMER or MetaCyc_GCND_1934_MONOMER or MetaCyc_GCND_2423_MONOMER or MetaCyc_GCND_3428_MONOMER or MetaCyc_GCND_3620_MONOMER or MetaCyc_GCND_3654_MONOMER | -
MNXR22022_i | H2O + benzyl-6-hydroxy-2-cyclohexene-on-oyl <-> H(+) + benzyl alcohol + 6-hydroxy-2-cyclohexen-one-carboxylate | intracellular | 3.1.1.1 | MetaCyc_GCND_699_MONOMER or MetaCyc_GCND_1213_MONOMER or MetaCyc_GCND_1321_MONOMER or MetaCyc_GCND_1934_MONOMER or MetaCyc_GCND_2423_MONOMER or MetaCyc_GCND_3428_MONOMER or MetaCyc_GCND_3620_MONOMER or MetaCyc_GCND_3654_MONOMER | -
MNXR63873_i | single-stranded DNA <-> a short RNA Segment | intracellular | 2.7.7.- | MetaCyc_GCND_1655_MONOMER or MetaCyc_GCND_2238_MONOMER | -
MNXR22478_i | starch + H2O <-> a large-branched glucan | intracellular | 3.2.1.1 | MetaCyc_GCND_229_MONOMER | -
MNXR49336_i | peptidylproline (ω = 180) <-> peptidylproline (ω = 0) | intracellular | 5.2.1.8 | MetaCyc_GCND_516_MONOMER or MetaCyc_GCND_1534_MONOMER or MetaCyc_GCND_2394_MONOMER or MetaCyc_GCND_2566_MONOMER or MetaCyc_GCND_3606_MONOMER or MetaCyc_GCND_3607_MONOMER | -
aryl-sulfate sulfohydrolase | H(+) + phenol + sulfate <-> aryl sulfate + H2O | intracellular | 3.1.6.1 | MetaCyc_GCND_3175_MONOMER or MetaCyc_GCND_3554_MONOMER | -
MNXR24190_i | a 3' half-tRNA molecule with a hydroxyl on its 5' end <-> a ligated tRNA | intracellular | 6.5.1.- | MetaCyc_GCND_1956_MONOMER | -
MNXR61838_i | ATP + double-stranded DNA <-> a negatively supercoiled DNA + ADP + phosphate | intracellular | 5.99.1.3 | MetaCyc_GCND_432_MONOMER or MetaCyc_GCND_1939_MONOMER or MetaCyc_GCND_2165_MONOMER or MetaCyc_GCND_2271_MONOMER | -
MNXR20040_i | a negatively supercoiled DNA <-> a relaxed DNA | intracellular | 5.99.1.2 | MetaCyc_GCND_3902_MONOMER or MetaCyc_GCND_1761_MONOMER | -
RXN-14026 | CMP + H2O <-> cytidine + phosphate | intracellular | - | - | -
MNXR8754_i | beta-D-galactose <-> alpha-D-galactose | intracellular | 5.1.3.3, 5.1.3.- | MetaCyc_GCND_1790_MONOMER or MetaCyc_GCND_1917_MONOMER | -
MNXR20373_i | H(+) + alpha-D-galactose 1-phosphate(2-) + ADP <-> ATP + alpha-D-galactose | intracellular | 2.7.1.6 | - | -
MNXR61880_i | protein polypeptide chain + Arg-tRNA(Arg) <-> tRNA(Arg) + a [protein]-L-arginine | intracellular | 2.3.2.8 | MetaCyc_GCND_2159_MONOMER | -
MNXR23441_i | 6 H(+) + 5-hydroxy-6-methylpyridine-3,4-dicarboxylate <-> 5-formyl-3-hydroxy-2-methylpyidine-4-carboxylate + H2O | intracellular | - | - | -
MNXR23442_i | H(+) + 4-pyridoxate <-> 5-formyl-3-hydroxy-2-methylpyidine-4-carboxylate | intracellular | - | - | -
MNXR63871_i | ADP + single-stranded DNA + phosphate <-> a supercoiled duplex DNA + ATP | intracellular | - | MetaCyc_GCND_15_MONOMER or MetaCyc_GCND_423_MONOMER or MetaCyc_GCND_606_MONOMER or MetaCyc_GCND_2256_MONOMER or MetaCyc_GCND_3387_MONOMER | -
MNXR48354_i | a tRNA pseudouridine38-40 <-> a tRNA uridine38-40 | intracellular | 5.4.99.12 | MetaCyc_GCND_90_MONOMER or MetaCyc_GCND_2337_MONOMER or MetaCyc_GCND_1154_MONOMER | -
MNXR21736_i | 4 H(+) + phthalate(2-) + 2,2'-disulfonyl azobenzene + 3-[(4-amino-6-chloro-1,3,5-triazin-2-yl)amino]benzenesulfonate <-> Reactive Blue 5 + hydrogen peroxide | intracellular | 1.11.1.19 | MetaCyc_GCND_1843_MONOMER or MetaCyc_GCND_3362_MONOMER | -
MNXR24216_i | 3-methyladenine + a DNA containing a purinic site <-> a DNA with alkylated adenine + H2O | intracellular | 3.2.2.20 | MetaCyc_GCND_1124_MONOMER | -
MNXR24087_i | H2O + a protein L-serine phosphate <-> a [protein]-L-serine + phosphate | intracellular | 3.1.3.- | MetaCyc_GCND_2923_MONOMER or MetaCyc_GCND_3257_MONOMER | -
Aliphatic amide hydro-lyase | H2O + a nitrile <-> fatty amide | intracellular | 4.2.1.84 | MetaCyc_GCND_3511_MONOMER or MetaCyc_GCND_3513_MONOMER or MetaCyc_GCND_3512_MONOMER | -
MNXR61645_i | double-stranded DNA <-> a 5' phosphodinucleotide + a 5'-phosphooligonucleotide | intracellular | 3.1.21.1 | MetaCyc_GCND_1116_MONOMER | -
MNXR63918_i | H2O + 3-trans,5-cis-tetradecadienoyl-CoA <-> H(+) + CoA + 3-trans,5-cis-tetradecadienoate | intracellular | 3.1.2.- | - | -
MNXR63919_i | 3-trans,5-cis-tetradecadienoyl-CoA <-> 2-trans,5-cis-tetradecadienoyl-CoA | intracellular | - | - | -
MNXR24269_i | H2O + 2-trans,5-cis-tetradecadienoyl-CoA <-> 3-hydroxy-5-cis-tetradecenoyl-CoA | intracellular | - | MetaCyc_GCND_924_MONOMER | -
MNXR24324_i | AMP + RNase II substrate with no poly-A tail <-> RNase II poly-A substrate mRNA | intracellular | 3.1.13.1 | MetaCyc_GCND_3901_MONOMER | -
MNXR20666_i | H2O + a protein-L-tyrosine phosphate <-> a [protein]-L-tyrosine + phosphate | intracellular | 3.1.3.48 | MetaCyc_GCND_2357_MONOMER or MetaCyc_GCND_3123_MONOMER | -
MNXR19561_i | H(+) + ADP + a protein-L-tyrosine phosphate <-> ATP + a [protein]-L-tyrosine | intracellular | 2.7.10.1, 2.7.10.2 | MetaCyc_GCND_369_MONOMER | -
MNXR61477_i | H2O + an (S)-2-haloacid <-> (R)-2-hydroxyacid + halide | intracellular | 3.8.1.10, 3.8.1.2 | MetaCyc_GCND_3059_MONOMER | -
MNXR24138_i | a DNA containing a apyrimidinic site <-> a damaged DNA pyrimidine | intracellular | 4.2.99.18 | MetaCyc_GCND_3341_MONOMER | -
MNXR20028_i | a 3'-terminal unsaturated sugar + a 5'-phosphopolynucleotide <-> a DNA containing abasic site | intracellular | 4.2.99.18 | MetaCyc_GCND_3341_MONOMER | -
Adenosine 3',5'-bisphosphate 3'-phosphohydrolase | H2O + adenosine 3',5'-bisphosphate <-> AMP + phosphate | intracellular | 3.1.3.7 | MetaCyc_GCND_1650_MONOMER | -
MNXR62102_i | ATP + cob(I)yrinate a,c-diamide <-> adenosylcob(III)yrinate a,c-diamide + triphosphate(4-) | intracellular | 2.5.1.17 | MetaCyc_GCND_3868_MONOMER or MetaCyc_GCND_3323_MONOMER | -
MNXR24228_i | GlcNAc-1,6-anhMurNAc-L-Ala-γ-D-Glu-DAP-D-Ala + H2O <-> N-acetyl-β-D-glucosamine(anhydrous)-N-acetylmuramate + L-alanyl-gamma-D-glutamyl-meso-diaminopimelate-D-alanine | intracellular | 3.5.1.28 | MetaCyc_GCND_3599_MONOMER or MetaCyc_GCND_745_MONOMER | -
ATP:1,6-anhydro-N-acetylmuramate 6-phosphotransferase | H2O + 1,6-anhydro-N-acetyl-beta-muramate + ATP <-> H(+) + N-acetyl-beta-muramate 6-phosphate + ADP | intracellular | 2.7.1.170 | MetaCyc_GCND_1641_MONOMER | -
MNXR24206_i | an insertion sequence element IS30 <-> an insertion sequence IS30 with integrated transposon | intracellular | 2.7.7.- | MetaCyc_GCND_1555_MONOMER | -
MNXR9339_i | H2O + adenosylcobalamin 5'-phosphate <-> adenosylcobalamin + phosphate | intracellular | 3.1.3.73 | - | -
MNXR37344_i | H2O + myo-inositol monophosphate <-> myo-inositol + phosphate | intracellular | 3.1.3.25 | MetaCyc_GCND_1215_MONOMER or MetaCyc_GCND_3766_MONOMER | -
MNXR58022_i | H2O + 1D-myo-inositol 6-phosphate(2-) <-> myo-inositol + phosphate | intracellular | 3.1.3.25 | MetaCyc_GCND_1215_MONOMER | -
MNXR62244_i | myo-inositol + phosphate <-> 1D-myo-inositol (5)-monophosphate + H2O | intracellular | 3.1.3.25 | MetaCyc_GCND_1215_MONOMER | -
MNXR63326_i | H2O + 1D-myo-inositol (2) monophosphate <-> myo-inositol + phosphate | intracellular | - | - | -
RXN-14006 | S-methyl-5-thio-D-ribulose 1-phosphate(2-) <-> 1-methylthio-xylulose 5-phosphate: C6H11O7PS | intracellular | - | MetaCyc_GCND_1268_MONOMER | -
MNXR19579_i | H(+) + a protein N-phospho-L-histidine + ADP <-> ATP + a [protein]-L-histidine | intracellular | 2.7.13.3 | MetaCyc_GCND_2384_MONOMER or MetaCyc_GCND_2518_MONOMER or MetaCyc_GCND_2823_MONOMER or MetaCyc_GCND_859_MONOMER or MetaCyc_GCND_1919_MONOMER | -
MNXR61487_i | a DNA containing 6-O-methylguanine + peptidyl-cysteine <-> DNA (without 6-O-methylguanine) + a protein-S-methyl-L-cysteine | intracellular | 2.1.1.63 | MetaCyc_GCND_300_MONOMER or MetaCyc_GCND_422_MONOMER | -
MNXR24139_i | an AP(apurinic or apyrimidinic) site created by glycosylic bond cleavage <-> a damaged DNA (purine or pyrimidine) | intracellular | 3.2.2.23 | MetaCyc_GCND_3084_MONOMER | -
MNXR1986_i | H2O + myristoyl-CoA(4-) <-> H(+) + CoA + myristate | intracellular | 3.1.2.2, 3.1.2.20 | MetaCyc_GCND_1896_MONOMER | -
MNXR61929_i | cyclobutadipyrimidine <-> DNA-Adjacent-Pyrimidines | intracellular | 4.1.99.3 | MetaCyc_GCND_384_MONOMER | -
MNXR1984_i | H2O + decanoyl-CoA <-> H(+) + caprate + CoA | intracellular | 3.1.2.2, 3.1.2.20 | - | -
MNXR19895_i | a plasmin <-> a plasminogen | intracellular | 3.4.21.68, 3.4.21.73 | MetaCyc_GCND_347_MONOMER | -
MNXR24096_i | H(+) + 3-isopropenyl-6-oxoheptanoate <-> 7-hydroxy-4-isopropenyl-7-methyloxepan-2-one | intracellular | 1.14.13.105 | - | -
MNXR56106_i | H(+) + picolinate + H2O <-> 2-aminomuconic 6-semialdehyde | intracellular | - | - | -
MNXR1985_i | H2O + lauroyl-CoA(4-) <-> H(+) + CoA + laurate | intracellular | 2.3.1.16, 3.1.2.2, 3.1.2.20 | - | -
MNXR63002_i | 2-Hydroxy-2,4-pentadienoate <-> (3Z)-2-oxopent-3-enoate | intracellular | - | - | -
MNXR20312_i | a protein with oxidized disulfide bonds <-> a protein with reduced sulfide groups | intracellular | - | MetaCyc_GCND_747_MONOMER or MetaCyc_GCND_1632_MONOMER or MetaCyc_GCND_3743_MONOMER or MetaCyc_GCND_3880_MONOMER | -
BIOMASS_REACTION | glycine + L-tyrosine zwitterion + L-aspartate(1-) + L-lysinium(1+) + L-threonine zwitterion + L-isoleucine zwitterion + L-leucine zwitterion + L-valine zwitterion + L-argininium(1+) + L-asparagine zwitterion + glutamate(1-) + L-glutamine zwitterion + L-proline + L-histidine zwitterion + L-alanine zwitterion + L-serine + L-cysteine zwitterion + L-methionine zwitterion + L-phenylalanine + L-tryptophan zwitterion + AMP + GMP(3-) + CMP + UMP(2-) + dAMP + dGMP(2-) + dCMP(2-) + dTMP + glycogen + ATP -> ADP + phosphate + biomass | biomass | - | - | -
MNXR20651_i | ATP + long chain polyphosphate <-> long chain polyphosphate + ADP | intracellular | 2.7.4.1 | MetaCyc_GCND_209_MONOMER or MetaCyc_GCND_2697_MONOMER | -
MNXR63593_i | hydrogen peroxide + 2 Betanidin <-> betanidin quinone + 2 H2O + Betanidin | intracellular | 1.11.1.7 | MetaCyc_GCND_2690_MONOMER | -
MNXR62052_i | a 2-deoxy-D-ribosyl-base + nucleobase <-> a 2-deoxy-D-ribosyl-base + nucleobase | intracellular | 2.4.2.6 | MetaCyc_GCND_2328_MONOMER | -
MNXR19827_i | polypeptide <-> 2 polypeptide | intracellular | 3.4.11.-, 3.4.11.2, 3.4.21.- | MetaCyc_GCND_197_MONOMER | -